674529.279 (emmamglass/ProbioticsAndWomensHealth): Alanine, aspartate and glutamate metabolism
Organism: Bacteroides faecis
20 reactions and 43 genes.
The model file names no subsystems; reactions are grouped by the subsystem or pathway that their identifiers have in BiGG, VMH, KEGG or MetaCyc, so a group may be only a fragment of its pathway.
Gene identifiers with a prefix, such as bth:BT_3115, appear to be sequence matches in KEGG and can belong to other species.

reaction | equation | compartment | EC | gene rule | PMID
(S)-1-Pyrroline-5-Carboxylate:Nadp+ Oxidoreductase | 1-Pyrroline-5-carboxylate + 2 H2O + NADP <=> L-Glutamate + NADPH + H+ | cytosol | 1.5.1.12 | bth:BT_3115 | -
1-Pyrroline-5-Carboxylate Dehydrogenase | 2 H2O + NAD + 1-Pyrroline-5-carboxylate <=> NADH + L-Glutamate + H+ | cytosol | 1.5.1.12 | bth:BT_3115 | -
Glutamate-Ammonia Ligase | ATP + NH3 + L-Glutamate => L-Glutamine + ADP + Phosphate + H+ | cytosol | 6.3.1.2 | bth:BT_0785 or boa:Bovatus_01205 or bth:BT_4339 | -
Glucosamine--Fructose-6-Phosphate Aminotransferase (Isomerizing) | D-fructose-6-phosphate + L-Glutamine <=> D-Glucosamine phosphate + L-Glutamate | cytosol | 2.6.1.16 | bth:BT_0554 | -
Glutamate Dehydrogenase 2 | H2O + NADP + L-Glutamate <=> NADPH + NH3 + 2-Oxoglutarate + H+ | cytosol | 1.4.1.3, 1.4.1.4 | mbj:KQ51_01037 or bth:BT_4310 or btho:Btheta7330_01074 or bth:BT_0553 or boa:Bovatus_01196 or bxy:BXY_12960 | -
GOGAT | NADP + 2 L-Glutamate <=> NADPH + 2-Oxoglutarate + L-Glutamine + H+ | cytosol | 1.4.1.13 | bth:BT_4310 or bth:BT_0553 or boa:Bovatus_01196 | -
2-Oxoglutaramate amidohydrolase | 2-Oxoglutaramate + H2O <=> NH3 + 2-Oxoglutarate | cytosol | 3.5.1.-, 3.5.1.111, 3.5.1.3 | cthm:CFE_0449 or clj:CLJU_c21390 or bxy:BXY_42510 | -
2-oxoglutarate-glutamate aminotransferase | 2-Oxoglutarate + L-Aspartate <=> L-Glutamate + Oxaloacetate | cytosol | 2.6.1.1 | btho:Btheta7330_00673 or metf:CFE53_03530 or csep:CP523_02785 or tro:trd_A0452 or btho:Btheta7330_01738 | -
GLUDC | L-Glutamate + H+ => GABA + CO2 | cytosol | 4.1.1.15 | bth:BT_2570 | -
2-Oxosuccinamate amidohydrolase | 2-Oxosuccinamate + H2O <=> Oxaloacetate + NH3 | cytosol | 3.5.1.-, 3.5.1.3 | cthm:CFE_0449 or clj:CLJU_c21390 or bxy:BXY_42510 | -
GLUN | H2O + L-Glutamine => NH3 + L-Glutamate | cytosol | 3.5.1.2, 3.5.1.38, 6.3.5.4 | ctc:CTC_01706 or wij:BWZ20_02265 or bth:BT_0557 or btho:Btheta7330_00453 or bth:BT_2571 or btho:Btheta7330_02052 or mpl:Mpal_0836 or haxi:HAALTHF_04080n | -
AS | H2O + ATP + L-Aspartate + L-Glutamine => PPi + AMP + L-Glutamate + 2 H+ + L-Asparagine | cytosol | 6.3.5.4 | bth:BT_0551 or ccro:CMC5_017220 or mpk:VL20_5396 | -
ASNN | L-Asparagine + H2O => L-Aspartate + NH3 | cytosol | 3.5.1.1, 3.5.1.38 | bth:BT_2757 or bth:BT_0526 or btho:Btheta7330_00687 | -
L-Aspartate 4-Carboxy-Lyase (L-Alanine-Forming) | L-Aspartate + H+ => CO2 + L-Alanine | cytosol | 4.1.1.12 | btho:Btheta7330_02355 | -
L-Alanine:NAD+ oxidoreductase (deaminating) | H2O + NAD + L-Alanine <=> NADH + NH3 + Pyruvate + H+ | cytosol | 1.4.1.1 | btho:Btheta7330_01514 | -
ARGSS | Citrulline + ATP + L-Aspartate => L-Argininosuccinate + PPi + AMP + 2 H+ | cytosol | 6.3.4.5 | bbl:BLBBGE_313 or bth:BT_3760 | -
2-(Nomega-L-arginino)succinate arginine-lyase (fumarate-forming) | L-Argininosuccinate <=> L-Arginine + Fumarate | cytosol | 4.3.2.1 | bth:BT_3733 | -
L-Aspartate ammonia-lyase | L-Aspartate <=> NH3 + Fumarate | cytosol | 3.5.1.38, 4.3.1.1 | nev:NTE_00759 or bth:BT_2755 | -
L-Aspartate:ammonia ligase (AMP-forming) | ATP + NH3 + L-Aspartate => PPi + AMP + 2 H+ + L-Asparagine | cytosol | 6.3.1.1, 6.3.5.4 | bth:BT_2129 | -
L-ASPARTATE-OXIDASE-RXN | H2O + O2 + L-Aspartate => NH3 + H2O2 + Oxaloacetate | cytosol | 1.4.3.16, 1.4.3.2 | btho:Btheta7330_05122 | -

Genes: bth:BT_3115, bth:BT_2757, bth:BT_0526, btho:Btheta7330_00687, bth:BT_0785, boa:Bovatus_01205, bth:BT_4339, mbj:KQ51_01037, bth:BT_4310, btho:Btheta7330_01074, bth:BT_0553, boa:Bovatus_01196, bxy:BXY_12960, bth:BT_0554, btho:Btheta7330_02355, ctc:CTC_01706, wij:BWZ20_02265, bth:BT_0557, btho:Btheta7330_00453, bth:BT_2571, btho:Btheta7330_02052, mpl:Mpal_0836, haxi:HAALTHF_04080n, bth:BT_0551, ccro:CMC5_017220, mpk:VL20_5396, bbl:BLBBGE_313, bth:BT_3760, cthm:CFE_0449, clj:CLJU_c21390, bxy:BXY_42510, bth:BT_2570, bth:BT_2129, btho:Btheta7330_00673, metf:CFE53_03530, csep:CP523_02785, tro:trd_A0452, btho:Btheta7330_01738, bth:BT_3733, btho:Btheta7330_05122, btho:Btheta7330_01514, nev:NTE_00759, bth:BT_2755